One subsystem of GCA_013009555.1 (dienerlab/2026_strain_course), a genome-scale metabolic model of an organism or community that the file does not name: 3 reactions and 3 genes.

1. L-arginine carboxy-lyase (agmatine-forming), EC 4.1.1.19
   H+ + L-Arginine → CO2 + Agmatine  (cytosol)
   Genes: CP046176_1_157

2. Agmatine iminohydrolase, EC 3.5.3.12
   H2O + Agmatine → NH3 + N-Carbamoylputrescine  (cytosol)
   Genes: CP046176_1_2213

3. N-Carbamoylputrescine amidohydrolase, EC 3.5.1.53
   2 H+ + H2O + N-Carbamoylputrescine → CO2 + NH3 + Putrescine  (cytosol)
   Genes: CP046176_1_2212

Genes: CP046176_1_157, CP046176_1_2212, CP046176_1_2213

Subsystem: putrescine biosynthesis II